fucose degradation in an organism or community that the file does not name
Subsystem of B_producta (DriesClose/Validation-PaRMMoSaHN), a genome-scale metabolic model of an organism or community that the file does not name. It holds 3 reactions and 5 genes.

1. L-fucose aldose-ketose-isomerase (rxn02263_c0), EC 5.3.1.25
   L-Fucose <-> L-Fuculose  (cytosol)
   Genes: OCPOBL_27075
   KEGG R03163; MetaNetX MNXR107994

2. ATP:L-fuculose 1-phosphotransferase (rxn02319_c0), EC 2.7.1.51
   ATP + L-Fuculose -> H+ + ADP + L-Fuculose1-phosphate  (cytosol)
   Genes: OCPOBL_25105 or OCPOBL_27080 or OCPOBL_28460
   KEGG R03241; MetaNetX MNXR99469

3. L-Fuculose-1-phosphate lactaldehyde-lyase (rxn01620_c0), EC 4.1.2.17
   L-Fuculose1-phosphate <-> Glycerone-phosphate + L-Lactaldehyde  (cytosol)
   Genes: OCPOBL_27085
   KEGG R02262; MetaNetX MNXR99470